Cell Envelope Biosynthesis in an organism or community that the file does not name
Subsystem of Dino_base (Unsaif/metabolic_modelling_advancements), a genome-scale metabolic model of an organism or community that the file does not name. It holds 121 reactions and 51 genes.
The model file names no subsystems; reactions are grouped by the subsystem or pathway that their identifiers have in BiGG, VMH, KEGG or MetaCyc, so a group may be only a fragment of its pathway.

1. 3-oxoacyl-[acyl-carrier-protein] reductase (n-C4:0), EC 1.1.1.100
   Acetoacetyl-ACP + H+ + NADPH <-> (3R)-3-Hydroxyacyl-[acyl-carrier protein] + NADP+  (cytosol)
   Genes: WP_012177298.1 or WP_012177930.1 or WP_012178030.1 or WP_012178624.1 or WP_012178850.1 or WP_012179728.1

2. 3-hydroxyacyl-[acyl-carrier-protein] dehydratase (n-C4:0), EC 4.2.1.58
   (3R)-3-Hydroxyacyl-[acyl-carrier protein] -> But-2-enoyl-[acyl-carrier protein] + H2O  (cytosol)
   Genes: WP_012177683.1 or WP_012178173.1

3. Enoyl-[acyl-carrier-protein] reductase (NADH) (n-C4:0), EC 2.3.1.-
   But-2-enoyl-[acyl-carrier protein] + H+ + NADH -> Butyryl-ACP (n-C4:0ACP) + NAD+  (cytosol)
   Genes: WP_012178462.1

4. 3-oxoacyl-[acyl-carrier-protein] synthase (n-C6:0), EC 2.3.1.86
   Butyryl-ACP (n-C4:0ACP) + H+ + Malonyl-[acyl-carrier protein] -> 3-Oxohexanoyl-[acyl-carrier protein] + Acyl carrier protein + CO2  (cytosol)
   Genes: WP_012177682.1 or WP_012178288.1 or WP_012178392.1 or WP_012178848.1

5. 3-oxoacyl-[acyl-carrier-protein] reductase (n-C6:0), EC 2.3.1.86
   3-Oxohexanoyl-[acyl-carrier protein] + H+ + NADPH <-> (R)-3-Hydroxyhexanoyl-[acyl-carrier protein] + NADP+  (cytosol)
   Genes: WP_012177298.1 or WP_012177930.1 or WP_012178030.1 or WP_012178624.1 or WP_012178850.1 or WP_012179728.1

6. 3-hydroxyacyl-[acyl-carrier-protein] dehydratase (n-C6:0), EC 4.2.1.59
   (R)-3-Hydroxyhexanoyl-[acyl-carrier protein] -> H2O + Trans-Hex-2-enoyl-[acyl-carrier protein]  (cytosol)
   Genes: WP_012177683.1 or WP_012178173.1

7. Enoyl-[acyl-carrier-protein] reductase (NADH) (n-C6:0), EC 2.3.1.-
   H+ + NADH + Trans-Hex-2-enoyl-[acyl-carrier protein] -> Hexanoyl-ACP (n-C6:0ACP) + NAD+  (cytosol)
   Genes: WP_012178462.1

8. 3-oxoacyl-[acyl-carrier-protein] synthase (n-C8:0), EC 2.3.1.86
   H+ + Hexanoyl-ACP (n-C6:0ACP) + Malonyl-[acyl-carrier protein] -> 3-Oxooctanoyl-[acyl-carrier protein] + Acyl carrier protein + CO2  (cytosol)
   Genes: WP_012177682.1 or WP_012178288.1 or WP_012178392.1 or WP_012178848.1

9. 3-oxoacyl-[acyl-carrier-protein] reductase (n-C8:0), EC 2.3.1.86
   3-Oxooctanoyl-[acyl-carrier protein] + H+ + NADPH <-> (R)-3-Hydroxyoctanoyl-[acyl-carrier protein] + NADP+  (cytosol)
   Genes: WP_012177298.1 or WP_012177930.1 or WP_012178030.1 or WP_012178624.1 or WP_012178850.1 or WP_012179728.1

10. 3-hydroxyacyl-[acyl-carrier-protein] dehydratase (n-C8:0), EC 4.2.1.59
   (R)-3-Hydroxyoctanoyl-[acyl-carrier protein] -> H2O + Trans-Oct-2-enoyl-[acyl-carrier protein]  (cytosol)
   Genes: WP_012177683.1 or WP_012178173.1

11. Enoyl-[acyl-carrier-protein] reductase (NADH) (n-C8:0), EC 2.3.1.-
   H+ + NADH + Trans-Oct-2-enoyl-[acyl-carrier protein] -> NAD+ + Octanoyl-ACP (n-C8:0ACP)  (cytosol)
   Genes: WP_012178462.1

12. 3-oxoacyl-[acyl-carrier-protein] synthase (n-C10:0), EC 2.3.1.86
   H+ + Malonyl-[acyl-carrier protein] + Octanoyl-ACP (n-C8:0ACP) -> 3-Oxodecanoyl-[acyl-carrier protein] + Acyl carrier protein + CO2  (cytosol)
   Genes: WP_012177682.1 or WP_012178288.1 or WP_012178392.1 or WP_012178848.1

13. 3-oxoacyl-[acyl-carrier-protein] reductase (n-C10:0), EC 2.3.1.86
   3-Oxodecanoyl-[acyl-carrier protein] + H+ + NADPH <-> (R)-3-Hydroxydecanoyl-[acyl-carrier protein] + NADP+  (cytosol)
   Genes: WP_012177298.1 or WP_012177930.1 or WP_012178030.1 or WP_012178624.1 or WP_012178850.1 or WP_012179728.1

14. 3-hydroxyacyl-[acyl-carrier-protein] dehydratase (n-C10:0), EC 4.2.1.59
   (R)-3-Hydroxydecanoyl-[acyl-carrier protein] -> H2O + Trans-Dec-2-enoyl-[acyl-carrier protein]  (cytosol)
   Genes: WP_012177683.1 or WP_012178173.1

15. Enoyl-[acyl-carrier-protein] reductase (NADH) (n-C10:0), EC 2.3.1.-
   H+ + NADH + Trans-Dec-2-enoyl-[acyl-carrier protein] -> Decanoyl-ACP (n-C10:0ACP) + NAD+  (cytosol)
   Genes: WP_012178462.1

16. 3-oxoacyl-[acyl-carrier-protein] synthase (n-C12:0), EC 2.3.1.86
   Decanoyl-ACP (n-C10:0ACP) + H+ + Malonyl-[acyl-carrier protein] -> 3-Oxododecanoyl-[acyl-carrier protein] + Acyl carrier protein + CO2  (cytosol)
   Genes: WP_012177682.1 or WP_012178288.1 or WP_012178392.1 or WP_012178848.1

17. 3-oxoacyl-[acyl-carrier-protein] reductase (n-C12:0), EC 2.3.1.86
   3-Oxododecanoyl-[acyl-carrier protein] + H+ + NADPH <-> (R)-3-Hydroxydodecanoyl-[acyl-carrier protein] + NADP+  (cytosol)
   Genes: WP_012177298.1 or WP_012177930.1 or WP_012178030.1 or WP_012178624.1 or WP_012178850.1 or WP_012179728.1

18. 3-hydroxyacyl-[acyl-carrier-protein] dehydratase (n-C12:0), EC 4.2.1.59
   (R)-3-Hydroxydodecanoyl-[acyl-carrier protein] -> H2O + Trans-Dodec-2-enoyl-[acyl-carrier protein]  (cytosol)
   Genes: WP_012177683.1 or WP_012178173.1

19. Enoyl-[acyl-carrier-protein] reductase (NADH) (n-C12:0), EC 2.3.1.-
   H+ + NADH + Trans-Dodec-2-enoyl-[acyl-carrier protein] -> Dodecanoyl-ACP (n-C12:0ACP) + NAD+  (cytosol)
   Genes: WP_012178462.1

20. 3-oxoacyl-[acyl-carrier-protein] synthase (n-C14:0), EC 2.3.1.86
   Dodecanoyl-ACP (n-C12:0ACP) + H+ + Malonyl-[acyl-carrier protein] -> 3-Oxotetradecanoyl-[acyl-carrier protein] + Acyl carrier protein + CO2  (cytosol)
   Genes: WP_012177682.1 or WP_012178288.1 or WP_012178392.1 or WP_012178848.1

21. 3-oxoacyl-[acyl-carrier-protein] reductase (n-C14:0), EC 2.3.1.86
   3-Oxotetradecanoyl-[acyl-carrier protein] + H+ + NADPH <-> (R)-3-Hydroxytetradecanoyl-[acyl-carrier protein] + NADP+  (cytosol)
   Genes: WP_012177298.1 or WP_012177930.1 or WP_012178030.1 or WP_012178624.1 or WP_012178850.1 or WP_012179728.1

22. 3-hydroxyacyl-[acyl-carrier-protein] dehydratase (n-C14:0), EC 4.2.1.59
   (R)-3-Hydroxytetradecanoyl-[acyl-carrier protein] -> H2O + Trans-Tetradec-2-enoyl-[acyl-carrier protein]  (cytosol)
   Genes: WP_012177683.1 or WP_012178173.1

23. Enoyl-[acyl-carrier-protein] reductase (NADH) (n-C14:0), EC 2.3.1.-
   H+ + NADH + Trans-Tetradec-2-enoyl-[acyl-carrier protein] -> Myristoyl-ACP (n-C14:0ACP) + NAD+  (cytosol)
   Genes: WP_012178462.1

24. 3-oxoacyl-[acyl-carrier-protein] synthase (n-C16:0), EC 2.3.1.86
   H+ + Malonyl-[acyl-carrier protein] + Myristoyl-ACP (n-C14:0ACP) -> 3-Oxohexadecanoyl-[acyl-carrier protein] + Acyl carrier protein + CO2  (cytosol)
   Genes: WP_012177682.1 or WP_012178288.1 or WP_012178392.1 or WP_012178848.1

25. 3-oxoacyl-[acyl-carrier-protein] reductase (n-C16:0), EC 2.3.1.86
   3-Oxohexadecanoyl-[acyl-carrier protein] + H+ + NADPH <-> R-3-hydroxypalmitoyl-[acyl-carrier protein] + NADP+  (cytosol)
   Genes: WP_012177298.1 or WP_012177930.1 or WP_012178030.1 or WP_012178624.1 or WP_012178850.1 or WP_012179728.1

26. 3-hydroxyacyl-[acyl-carrier-protein] dehydratase (n-C16:0), EC 4.2.1.59
   R-3-hydroxypalmitoyl-[acyl-carrier protein] -> H2O + Trans-Hexadec-2-enoyl-[acyl-carrier protein]  (cytosol)
   Genes: WP_012177683.1 or WP_012178173.1

27. Enoyl-[acyl-carrier-protein] reductase (NADH) (n-C16:0), EC 1.3.1.9
   H+ + NADH + Trans-Hexadec-2-enoyl-[acyl-carrier protein] -> NAD+ + Palmitoyl-ACP (n-C16:0ACP)  (cytosol)
   Genes: WP_012178462.1

28. 3-oxoacyl-[acyl-carrier-protein] synthase (n-C18:0), EC 2.3.1.41
   H+ + Malonyl-[acyl-carrier protein] + Palmitoyl-ACP (n-C16:0ACP) -> 3-Oxooctadecanoyl-[acyl-carrier protein] + Acyl carrier protein + CO2  (cytosol)
   Genes: WP_012177682.1 or WP_012178288.1 or WP_012178392.1 or WP_012178848.1

29. 3-oxoacyl-[acyl-carrier-protein] reductase (n-C18:0), EC 1.1.1.100
   3-Oxooctadecanoyl-[acyl-carrier protein] + H+ + NADPH <-> (R)-3-Hydroxyoctadecanoyl-[acyl-carrier protein] + NADP+  (cytosol)
   Genes: WP_012177298.1 or WP_012177930.1 or WP_012178030.1 or WP_012178624.1 or WP_012178850.1 or WP_012179728.1

30. 3-hydroxyacyl-[acyl-carrier-protein] dehydratase (n-C18:0), EC 4.2.1.61
   (R)-3-Hydroxyoctadecanoyl-[acyl-carrier protein] -> H2O + Trans-octadec-2-enoyl-[acyl-carrier protein]  (cytosol)
   Genes: WP_012177683.1 or WP_012178173.1

31. Enoyl-[acyl-carrier-protein] reductase (NADH) (n-C18:0), EC 1.3.1.9
   H+ + NADH + Trans-octadec-2-enoyl-[acyl-carrier protein] -> NAD+ + Octadecanoyl-ACP (n-C18:0ACP)  (cytosol)
   Genes: WP_012178462.1

32. Enoyl-[acyl-carrier-protein] reductase (NADPH) (n-C18:0), EC 1.3.1.10
   H+ + NADPH + Trans-octadec-2-enoyl-[acyl-carrier protein] -> NADP+ + Octadecanoyl-ACP (n-C18:0ACP)  (cytosol)
   Genes: WP_012177681.1 or WP_012178462.1

33. Acyl-[acyl-carrier-protein] synthetase (n-C14:0), EC 6.2.1.20
   Acyl carrier protein + ATP + Tetradecanoate (n-C14:0) -> AMP + Myristoyl-ACP (n-C14:0ACP) + Diphosphate  (cytosol)
   Genes: WP_012176868.1

34. Acyl-[acyl-carrier-protein] synthetase  (n-C14:1), EC 6.2.1.20
   Acyl carrier protein + ATP + Tetradecenoate (n-C14:1) -> AMP + Diphosphate + Cis-tetradec-7-enoyl-[acyl-carrier protein] (n-C14:1)  (cytosol)
   Genes: WP_012176868.1

35. 3-oxoacyl-[acyl-carrier-protein] synthase (n-C16:1), EC 2.3.1.41
   H+ + Malonyl-[acyl-carrier protein] + Cis-tetradec-7-enoyl-[acyl-carrier protein] (n-C14:1) -> 3-oxo-cis-palm-9-eoyl-[acyl-carrier protein] + Acyl carrier protein + CO2  (cytosol)
   Genes: WP_012177682.1 or WP_012178288.1 or WP_012178392.1 or WP_012178848.1

36. 3-oxoacyl-[acyl-carrier-protein] reductase (n-C16:1), EC 1.1.1.100
   3-oxo-cis-palm-9-eoyl-[acyl-carrier protein] + H+ + NADPH -> (R)-3-hydroxy-cis-palm-9-eoyl-[acyl-carrier protein] + NADP+  (cytosol)
   Genes: WP_012177298.1 or WP_012177930.1 or WP_012178030.1 or WP_012178624.1 or WP_012178850.1 or WP_012179728.1

37. 3-hydroxyacyl-[acyl-carrier-protein] dehydratase (n-C16:1), EC 4.2.1.61
   (R)-3-hydroxy-cis-palm-9-eoyl-[acyl-carrier protein] -> H2O + Trans-3-cis-9-palmitoleoyl-[acyl-carrier protein]  (cytosol)
   Genes: WP_012177683.1 or WP_012178173.1

38. Enoyl-[acyl-carrier-protein] reductase (NADH) (n-C16:1), EC 1.3.1.9
   H+ + NADH + Trans-3-cis-9-palmitoleoyl-[acyl-carrier protein] -> Cis-hexadec-9-enoyl-[acyl-carrier protein] (n-C16:1) + NAD+  (cytosol)
   Genes: WP_012178462.1

39. 3-oxoacyl-[acyl-carrier-protein] synthase (n-C18:1), EC 2.3.1.179
   H+ + Cis-hexadec-9-enoyl-[acyl-carrier protein] (n-C16:1) + Malonyl-[acyl-carrier protein] -> 3-oxo-cis-vacc-11-enoyl-[acyl-carrier protein] + Acyl carrier protein + CO2  (cytosol)
   Genes: WP_012177682.1 or WP_012178288.1 or WP_012178392.1 or WP_012178848.1

40. 3-oxoacyl-[acyl-carrier-protein] reductase (n-C18:1), EC 1.1.1.100
   3-oxo-cis-vacc-11-enoyl-[acyl-carrier protein] + H+ + NADPH -> (R)-3-hydroxy-cis-vacc-11-enoyl-[acyl-carrier protein] + NADP+  (cytosol)
   Genes: WP_012177298.1 or WP_012177930.1 or WP_012178030.1 or WP_012178624.1 or WP_012178850.1 or WP_012179728.1

41. 3-hydroxyacyl-[acyl-carrier-protein] dehydratase (n-C18:1), EC 4.2.1.61
   (R)-3-hydroxy-cis-vacc-11-enoyl-[acyl-carrier protein] -> H2O + Trans-3-cis-11-vacceoyl-[acyl-carrier protein]  (cytosol)
   Genes: WP_012177683.1 or WP_012178173.1

42. Enoyl-[acyl-carrier-protein] reductase (NADH) (n-C18:1), EC 1.3.1.9
   H+ + NADH + Trans-3-cis-11-vacceoyl-[acyl-carrier protein] -> NAD+ + Cis-octadec-11-enoyl-[acyl-carrier protein] (n-C18:1)  (cytosol)
   Genes: WP_012178462.1

43. Enoyl-[acyl-carrier-protein] reductase (NADPH) (n-C18:1), EC 1.3.1.10
   H+ + NADPH + Trans-3-cis-11-vacceoyl-[acyl-carrier protein] -> NADP+ + Cis-octadec-11-enoyl-[acyl-carrier protein] (n-C18:1)  (cytosol)
   Genes: WP_012177681.1 or WP_012178462.1

44. Acyl-[acyl-carrier-protein] synthetase  (n-C16:0), EC 6.2.1.20
   Acyl carrier protein + ATP + Hexadecanoate (n-C16:0) -> AMP + Palmitoyl-ACP (n-C16:0ACP) + Diphosphate  (cytosol)
   Genes: WP_012176868.1

45. Acyl-[acyl-carrier-protein] synthetase  (n-C16:1)
   Acyl carrier protein + ATP + Hexadecenoate (n-C16:1) -> AMP + Cis-hexadec-9-enoyl-[acyl-carrier protein] (n-C16:1) + Diphosphate  (cytosol)
   Genes: WP_012176868.1

46. Acyl-[acyl-carrier-protein] synthetase  (n-C18:1)
   Acyl carrier protein + ATP + Octadecenoate (n-C18:1) -> AMP + Cis-octadec-11-enoyl-[acyl-carrier protein] (n-C18:1) + Diphosphate  (cytosol)
   Genes: WP_012176868.1

47. Acyl-[acyl-carrier-protein] synthetase  (n-C18:0), EC 6.2.1.20
   Acyl carrier protein + ATP + Octadecanoate (n-C18:0) -> AMP + Octadecanoyl-ACP (n-C18:0ACP) + Diphosphate  (cytosol)
   Genes: WP_012176868.1

48. Acyl-[acyl-carrier-protein] synthetase  (n-C12:0), EC 6.2.1.
   Acyl carrier protein + ATP + Dodecanoate (n-C12:0) -> AMP + Dodecanoyl-ACP (n-C12:0ACP) + Diphosphate  (cytosol)
   Genes: WP_012176868.1

49. Acyl-[acyl-carrier-protein] synthetase  (n-C8:0), EC 6.2.1.
   Acyl carrier protein + ATP + Octanoate (n-C8:0) -> AMP + Octanoyl-ACP (n-C8:0ACP) + Diphosphate  (cytosol)
   Genes: WP_012176868.1

50. Fatty-acyl-ACP hydrolase, EC 3.1.2.21
   H2O + Octanoyl-ACP (n-C8:0ACP) -> Acyl carrier protein + H+ + Octanoate (n-C8:0)  (cytosol)

51. Enoyl-[acyl-carrier-protein] reductase (NADPH) (n-C16:1), EC 1.3.1.10
   H+ + NADPH + Trans-3-cis-9-palmitoleoyl-[acyl-carrier protein] -> Cis-hexadec-9-enoyl-[acyl-carrier protein] (n-C16:1) + NADP+  (cytosol)
   Genes: WP_012177681.1 or WP_012178462.1

52. Enoyl-[acyl-carrier-protein] reductase (NADPH) (n-C16:0), EC 1.3.1.10
   H+ + NADPH + Trans-Hexadec-2-enoyl-[acyl-carrier protein] -> NADP+ + Palmitoyl-ACP (n-C16:0ACP)  (cytosol)
   Genes: WP_012177681.1 or WP_012178462.1

53. Enoyl-[acyl-carrier-protein] reductase (NADPH) (n-C14:0), EC 2.3.1.86
   H+ + NADPH + Trans-Tetradec-2-enoyl-[acyl-carrier protein] -> Myristoyl-ACP (n-C14:0ACP) + NADP+  (cytosol)
   Genes: WP_012177681.1 or WP_012178462.1

54. Enoyl-[acyl-carrier-protein] reductase (NADPH) (n-C12:0), EC 2.3.1.86
   H+ + NADPH + Trans-Dodec-2-enoyl-[acyl-carrier protein] -> Dodecanoyl-ACP (n-C12:0ACP) + NADP+  (cytosol)
   Genes: WP_012177681.1 or WP_012178462.1

55. Enoyl-[acyl-carrier-protein] reductase (NADPH) (n-C10:0), EC 2.3.1.86
   H+ + NADPH + Trans-Dec-2-enoyl-[acyl-carrier protein] -> Decanoyl-ACP (n-C10:0ACP) + NADP+  (cytosol)
   Genes: WP_012177681.1 or WP_012178462.1

56. Trans-2-decenoyl-ACP isomerase
   Trans-Dec-2-enoyl-[acyl-carrier protein] <-> Cis-dec-3-enoyl-[acyl-carrier protein] (n-C10:1)  (cytosol)
   Genes: WP_012177683.1 or WP_012178173.1

57. 3-oxoacyl-[acyl-carrier-protein] synthase (n-C12:1), EC 2.3.1.41
   Cis-dec-3-enoyl-[acyl-carrier protein] (n-C10:1) + H+ + Malonyl-[acyl-carrier protein] -> 3-oxo-cis-dodec-5-enoyl-[acyl-carrier protein] + Acyl carrier protein + CO2  (cytosol)
   Genes: WP_012177682.1 or WP_012178288.1 or WP_012178392.1 or WP_012178848.1

58. 3-oxoacyl-[acyl-carrier-protein] reductase (n-C12:1), EC 1.1.1.100
   3-oxo-cis-dodec-5-enoyl-[acyl-carrier protein] + H+ + NADPH -> (R)-3-hydroxy-cis-dodec-5-enoyl-[acyl-carrier protein] + NADP+  (cytosol)
   Genes: WP_012177298.1 or WP_012177930.1 or WP_012178030.1 or WP_012178624.1 or WP_012178850.1 or WP_012179728.1

59. 3-hydroxyacyl-[acyl-carrier-protein] dehydratase (n-C12:1), EC 4.2.1.61
   (R)-3-hydroxy-cis-dodec-5-enoyl-[acyl-carrier protein] -> H2O + Trans-3-cis-5-dodecenoyl-[acyl-carrier protein]  (cytosol)
   Genes: WP_012177683.1 or WP_012178173.1

60. Enoyl-[acyl-carrier-protein] reductase (NADH) (n-C12:1), EC 1.3.1.9
   H+ + NADH + Trans-3-cis-5-dodecenoyl-[acyl-carrier protein] -> Cis-dodec-5-enoyl-[acyl-carrier protein] (n-C12:1) + NAD+  (cytosol)
   Genes: WP_012178462.1

61. 3-oxoacyl-[acyl-carrier-protein] synthase (n-C14:1), EC 2.3.1.41
   Cis-dodec-5-enoyl-[acyl-carrier protein] (n-C12:1) + H+ + Malonyl-[acyl-carrier protein] -> 3-oxo-cis-myristol-7-eoyl-[acyl-carrier protein] + Acyl carrier protein + CO2  (cytosol)
   Genes: WP_012177682.1 or WP_012178288.1 or WP_012178392.1 or WP_012178848.1

62. 3-oxoacyl-[acyl-carrier-protein] reductase (n-C14:1), EC 1.1.1.100
   3-oxo-cis-myristol-7-eoyl-[acyl-carrier protein] + H+ + NADPH -> (R)-3-hydroxy-cis-myristol-7-eoyl-[acyl-carrier protein] + NADP+  (cytosol)
   Genes: WP_012177298.1 or WP_012177930.1 or WP_012178030.1 or WP_012178624.1 or WP_012178850.1 or WP_012179728.1

63. 3-hydroxyacyl-[acyl-carrier-protein] dehydratase (n-C14:1), EC 4.2.1.61
   (R)-3-hydroxy-cis-myristol-7-eoyl-[acyl-carrier protein] -> H2O + Trans-3-cis-7-myristoleoyl-[acyl-carrier protein]  (cytosol)
   Genes: WP_012177683.1 or WP_012178173.1

64. Enoyl-[acyl-carrier-protein] reductase (NADH) (n-C14:1), EC 1.3.1.9
   H+ + NADH + Trans-3-cis-7-myristoleoyl-[acyl-carrier protein] -> NAD+ + Cis-tetradec-7-enoyl-[acyl-carrier protein] (n-C14:1)  (cytosol)
   Genes: WP_012178462.1

65. Enoyl-[acyl-carrier-protein] reductase (NADPH) (n-C14:1), EC 1.3.1.10
   H+ + NADPH + Trans-3-cis-7-myristoleoyl-[acyl-carrier protein] -> NADP+ + Cis-tetradec-7-enoyl-[acyl-carrier protein] (n-C14:1)  (cytosol)
   Genes: WP_012177681.1 or WP_012178462.1

66. Enoyl-[acyl-carrier-protein] reductase (NADPH) (n-C12:1), EC 1.3.1.10
   H+ + NADPH + Trans-3-cis-5-dodecenoyl-[acyl-carrier protein] -> Cis-dodec-5-enoyl-[acyl-carrier protein] (n-C12:1) + NADP+  (cytosol)
   Genes: WP_012177681.1 or WP_012178462.1

67. Enoyl-[acyl-carrier-protein] reductase (NADPH) (n-C8:0), EC 2.3.1.86
   H+ + NADPH + Trans-Oct-2-enoyl-[acyl-carrier protein] -> NADP+ + Octanoyl-ACP (n-C8:0ACP)  (cytosol)
   Genes: WP_012177681.1 or WP_012178462.1

68. Enoyl-[acyl-carrier-protein] reductase (NADPH) (n-C6:0), EC 2.3.1.86
   H+ + NADPH + Trans-Hex-2-enoyl-[acyl-carrier protein] -> Hexanoyl-ACP (n-C6:0ACP) + NADP+  (cytosol)
   Genes: WP_012177681.1 or WP_012178462.1

69. Enoyl-[acyl-carrier-protein] reductase (NADPH) (n-C4:0), EC 2.3.1.86
   But-2-enoyl-[acyl-carrier protein] + H+ + NADPH -> Butyryl-ACP (n-C4:0ACP) + NADP+  (cytosol)
   Genes: WP_012177681.1 or WP_012178462.1

70. D-alanine-D-alanine ligase (reversible), EC 6.3.2.4
   2 D-Alanine + ATP <-> ADP + D-Alanyl-D-alanine + H+ + Phosphate  (cytosol)
   Genes: WP_044028779.1

71. UDP-N-acetylmuramoyl-L-alanyl-D-glutamyl-meso-2,6-diaminopimeloyl-D-alanyl-D-alanine synthetase, EC 6.3.2.10
   D-Alanyl-D-alanine + ATP + UDP-N-acetylmuramoyl-L-alanyl-D-gamma-glutamyl-meso-2,6-diaminopimelate -> ADP + H+ + Phosphate + UDP-N-acetylmuramoyl-L-alanyl-D-glutamyl-meso-2,6-diaminopimeloyl-D-alanyl-D-alanine  (cytosol)
   Genes: WP_012179135.1

72. Phospho-N-acetylmuramoyl-pentapeptide-transferase (meso-2,6-diaminopimelate), EC 2.7.8.13
   Undecaprenyl phosphate + UDP-N-acetylmuramoyl-L-alanyl-D-glutamyl-meso-2,6-diaminopimeloyl-D-alanyl-D-alanine -> Undecaprenyl-diphospho-N-acetylmuramoyl-L-alanyl-D-glutamyl-meso-2,6-diaminopimeloyl-D-alanyl-D-alanine + UMP  (cytosol)
   Genes: WP_012179134.1

73. UDP-N-acetylglucosamine-N-acetylmuramyl-(pentapeptide)pyrophosphoryl-undecaprenol N-acetylglucosamine transferase, EC 2.4.1.227
   UDP-N-acetyl-D-glucosamine + Undecaprenyl-diphospho-N-acetylmuramoyl-L-alanyl-D-glutamyl-meso-2,6-diaminopimeloyl-D-alanyl-D-alanine -> H+ + Undecaprenyl-diphospho-N-acetylmuramoyl-(N-acetylglucosamine)-L-ala-D-glu-meso-2,6-diaminopimeloyl-D-ala-D-ala + UDP  (cytosol)
   Genes: WP_012179088.1

74. Fatty-acid-CoA ligase (decanoate transport via vectoral Co-A coupling)
   ATP [cytosol] + CoA [cytosol] + Decanoate (n-C10:0) [periplasm] + H+ [periplasm] -> AMP [cytosol] + Decanoyl-CoA (n-C10:0CoA) [cytosol] + H+ [cytosol] + Diphosphate [cytosol]
   Genes: WP_012177511.1 or WP_012177673.1 or WP_012180060.1 or WP_012187085.1 or WP_044027687.1

75. Fatty-acid-CoA ligase (dodecanoate transport via vectoral Co-A coupling)
   ATP [cytosol] + CoA [cytosol] + Dodecanoate (n-C12:0) [periplasm] + H+ [periplasm] -> AMP [cytosol] + Dodecanoyl-CoA (n-C12:0CoA) [cytosol] + H+ [cytosol] + Diphosphate [cytosol]
   Genes: WP_012177511.1 or WP_012177673.1 or WP_012180060.1 or WP_012187085.1 or WP_044027687.1

76. Fatty-acid-CoA ligase (tetradecanoate transport via vectoral Co-A coupling)
   ATP [cytosol] + CoA [cytosol] + H+ [periplasm] + Tetradecanoate (n-C14:0) [periplasm] -> AMP [cytosol] + H+ [cytosol] + Diphosphate [cytosol] + Tetradecanoyl-CoA (n-C14:0CoA) [cytosol]
   Genes: WP_012177511.1 or WP_012177673.1 or WP_012180060.1 or WP_012187085.1 or WP_044027687.1

77. Fatty-acid-CoA thioesterase (tetradecanoate), EC 3.1.2.2
   H2O + Tetradecanoyl-CoA (n-C14:0CoA) -> CoA + H+ + Tetradecanoate (n-C14:0)  (cytosol)
   Genes: WP_012177281.1

78. Fatty-acid-CoA ligase (tetradecenoate transport via vectoral Co-A coupling)
   ATP [cytosol] + CoA [cytosol] + H+ [periplasm] + Tetradecenoate (n-C14:1) [periplasm] -> AMP [cytosol] + H+ [cytosol] + Diphosphate [cytosol] + Tetradecenoyl-CoA (n-C14:1CoA) [cytosol]
   Genes: WP_012177511.1 or WP_012177673.1 or WP_012180060.1 or WP_012187085.1

79. Fatty-acid-CoA ligase (hexadecanoate transport via vectoral Co-A coupling)
   ATP [cytosol] + CoA [cytosol] + H+ [periplasm] + Hexadecanoate (n-C16:0) [periplasm] -> AMP [cytosol] + H+ [cytosol] + Palmitoyl-CoA (n-C16:0CoA) [cytosol] + Diphosphate [cytosol]
   Genes: WP_012177511.1 or WP_012177673.1 or WP_012180060.1 or WP_012187085.1 or WP_044027687.1

80. Fatty-acid-CoA thioesterase (hexadecanoate), EC 3.1.2.22
   H2O + Palmitoyl-CoA (n-C16:0CoA) -> CoA + H+ + Hexadecanoate (n-C16:0)  (cytosol)
   Genes: WP_012177281.1

81. Fatty-acid-CoA ligase (hexadecenoate transport via vectoral Co-A coupling)
   ATP [cytosol] + CoA [cytosol] + H+ [periplasm] + Hexadecenoate (n-C16:1) [periplasm] -> AMP [cytosol] + H+ [cytosol] + Hexadecenoyl-CoA (n-C16:1CoA) [cytosol] + Diphosphate [cytosol]
   Genes: WP_012177511.1 or WP_012177673.1 or WP_012180060.1 or WP_012187085.1

82. Fatty-acid-CoA thioesterase (hexadecenoate)
   H2O + Hexadecenoyl-CoA (n-C16:1CoA) -> CoA + H+ + Hexadecenoate (n-C16:1)  (cytosol)
   Genes: WP_012177281.1

83. Fatty-acid-CoA ligase (octadecanoate transport via vectoral Co-A coupling)
   ATP [cytosol] + CoA [cytosol] + H+ [periplasm] + Octadecanoate (n-C18:0) [periplasm] -> AMP [cytosol] + H+ [cytosol] + Diphosphate [cytosol] + Stearoyl-CoA (n-C18:0CoA) [cytosol]
   Genes: WP_012177511.1 or WP_012177673.1 or WP_012180060.1 or WP_012187085.1

84. Fatty-acid-CoA ligase (octadecenoate transport via vectoral Co-A coupling)
   ATP [cytosol] + CoA [cytosol] + H+ [periplasm] + Octadecenoate (n-C18:1) [periplasm] -> AMP [cytosol] + H+ [cytosol] + Octadecenoyl-CoA (n-C18:1CoA) [cytosol] + Diphosphate [cytosol]
   Genes: WP_012177511.1 or WP_012177673.1 or WP_012180060.1 or WP_012187085.1

85. Fatty-acid-CoA ligase (hexanoate transport via vectoral Co-A coupling)
   ATP [cytosol] + CoA [cytosol] + H+ [periplasm] + Hexanoate (n-C6:0) [periplasm] -> AMP [cytosol] + H+ [cytosol] + Hexanoyl-CoA (n-C6:0CoA) [cytosol] + Diphosphate [cytosol]
   Genes: WP_012177511.1 or WP_012177673.1 or WP_012180060.1 or WP_012187085.1 or WP_044027687.1

86. Fatty-acid-CoA ligase (octanoate transport via vectoral Co-A coupling)
   ATP [cytosol] + CoA [cytosol] + H+ [periplasm] + Octanoate (n-C8:0) [periplasm] -> AMP [cytosol] + H+ [cytosol] + Octanoyl-CoA (n-C8:0CoA) [cytosol] + Diphosphate [cytosol]
   Genes: WP_012177511.1 or WP_012177673.1 or WP_012180060.1 or WP_012187085.1 or WP_044027687.1

87. Glucosamine-1-phosphate N-acetyltransferase, EC 2.3.1.157
   Acetyl-CoA + D-Glucosamine 1-phosphate -> N-Acetyl-D-glucosamine 1-phosphate + CoA + H+  (cytosol)
   Genes: WP_012177966.1

88. UDP-N-acetylglucosamine diphosphorylase, EC 2.7.7.23
   N-Acetyl-D-glucosamine 1-phosphate + H+ + UTP -> Diphosphate + UDP-N-acetyl-D-glucosamine  (cytosol)
   Genes: WP_012177966.1

89. UDP-N-acetylglucosamine 1-carboxyvinyltransferase, EC 2.5.1.7
   Phosphoenolpyruvate + UDP-N-acetyl-D-glucosamine -> Phosphate + UDP-N-acetyl-3-O-(1-carboxyvinyl)-D-glucosamine  (cytosol)
   Genes: WP_012177651.1

90. UDP-N-acetylenolpyruvoylglucosamine reductase, EC 1.3.1.98
   H+ + NADPH + UDP-N-acetyl-3-O-(1-carboxyvinyl)-D-glucosamine -> NADP+ + UDP-N-acetylmuramate  (cytosol)
   Genes: WP_012179085.1

91. UDP-N-acetylmuramoyl-L-alanine synthetase, EC 6.3.2.8
   L-Alanine + ATP + UDP-N-acetylmuramate -> ADP + H+ + Phosphate + UDP-N-acetylmuramoyl-L-alanine  (cytosol)
   Genes: WP_012179087.1

92. UDP-N-acetylmuramoyl-L-alanyl-D-glutamate synthetase, EC 6.3.2.9
   ATP + D-Glutamate + UDP-N-acetylmuramoyl-L-alanine -> ADP + H+ + Phosphate + UDP-N-acetylmuramoyl-L-alanyl-D-glutamate  (cytosol)
   Genes: WP_012179116.1

93. UDP-N-acetylmuramoyl-L-alanyl-D-glutamyl-meso-2,6-diaminopimelate synthetase, EC 6.3.2.13
   Meso-2,6-Diaminoheptanedioate + ATP + UDP-N-acetylmuramoyl-L-alanyl-D-glutamate -> ADP + H+ + Phosphate + UDP-N-acetylmuramoyl-L-alanyl-D-gamma-glutamyl-meso-2,6-diaminopimelate  (cytosol)
   Genes: WP_012179136.1

94. Alpha-D-glucose cytidylyltransferase, EC 2.7.7.33
   CTP + D-Glucose 1-phosphate + H+ <-> Diphosphate + CDP-glucose  (cytosol)

95. CDP glucose 4 6 dehydratase, EC 4.2.1.45
   CDP-glucose -> H2O + CDP-4-dehydro-6-deoxy-D-glucose  (cytosol)

96. CDP 4 dehydro 6 deoxyglucose reductase
   H+ + NADH + CDP-4-dehydro-6-deoxy-D-glucose -> H2O + NAD+ + CDP-4-dehydro-3-6-dideoxy-D-glucose  (cytosol)

97. CDP abequose synthase
   H+ + NADH + CDP-4-dehydro-3-6-dideoxy-D-glucose -> NAD+ + CDP-abequose  (cytosol)

98. Abequosyl transferase
   CDP-abequose + Undecaprenyl diphosphate galactose-rhamnose-mannose -> CDP + H+ + Undecaprenyl diphosphate galactose-rhamnose-mannose-abequose  (cytosol)

99. O-antigen Acetyl-Transferase
   Acetyl-CoA + Undecaprenyl diphosphate galactose-rhamnose-mannose-abequose -> CoA + Undecaprenyl diphosphate galactose-rhamnose-mannose-abequose-acetyl  (cytosol)

100. Glucose-1-phosphate thymidylyltransferase, EC 2.7.7.24
   DTTP + D-Glucose 1-phosphate + H+ -> DTDPglucose + Diphosphate  (cytosol)
   Genes: WP_012187403.1

101. DTDPglucose 4,6-dehydratase, EC 4.2.1.46
   DTDPglucose -> DTDP-4-dehydro-6-deoxy-D-glucose + H2O  (cytosol)
   Genes: WP_012178628.1 or WP_012187248.1 or WP_012187375.1 or WP_012187400.1

102. DTDP-4-dehydrorhamnose 3,5-epimerase, EC 5.1.3.13
   DTDP-4-dehydro-6-deoxy-D-glucose -> DTDP-4-dehydro-6-deoxy-L-mannose  (cytosol)
   Genes: WP_012187399.1

103. DTDP-4-dehydrorhamnose reductase, EC 1.1.1.133
   DTDP-4-dehydro-6-deoxy-L-mannose + H+ + NADPH -> DTDP-L-rhamnose + NADP+  (cytosol)
   Genes: WP_012187402.1

104. Rhamnosyl transferase
   DTDP-L-rhamnose + Undecaprenyl diphosphate galactose -> DTDP + H+ + Undecaprenyl diphosphate galactose-rhamnose  (cytosol)

105. Mannosyl transferase
   GDP-D-mannose + Undecaprenyl diphosphate galactose-rhamnose -> GDP + H+ + Undecaprenyl diphosphate galactose-rhamnose-mannose  (cytosol)

106. UTP-glucose-1-phosphate uridylyltransferase (irreversible), EC 2.7.7.9
   D-Glucose 1-phosphate + H+ + UTP -> Diphosphate + UDPglucose  (cytosol)
   Genes: WP_044029181.1

107. UDPglucose 6-dehydrogenase, EC 1.1.1.22
   H2O + 2 NAD+ + UDPglucose -> 3 H+ + 2 NADH + UDP-D-glucuronate  (cytosol)
   Genes: WP_012178568.1 or WP_044029446.1

108. Glutamine-fructose-6-phosphate transaminase, EC 2.6.1.16
   D-Fructose 6-phosphate + L-Glutamine -> D-Glucosamine 6-phosphate + L-Glutamate  (cytosol)
   Genes: WP_012177965.1

109. Phosphoglucosamine mutase, EC 5.4.2.10
   D-Glucosamine 1-phosphate <-> D-Glucosamine 6-phosphate  (cytosol)
   Genes: WP_012179064.1

110. Glutamate racemase, EC 5.1.1.3
   D-Glutamate <-> L-Glutamate  (cytosol)
   Genes: WP_012178432.1

111. Myo-inositol 1-phosphatase, EC 3.1.3.25
   H2O + 1D-myo-Inositol 1-phosphate -> Myo-Inositol + Phosphate  (cytosol)
   Genes: WP_012176745.1 or WP_012177871.1 or WP_012179435.1

112. Murein polymerizing transglycosylase
   2 Undecaprenyl-diphospho-N-acetylmuramoyl-(N-acetylglucosamine)-L-ala-D-glu-meso-2,6-diaminopimeloyl-D-ala-D-ala -> 2 H+ + Two linked disacharide pentapeptide murein units (uncrosslinked, middle of chain) + 2 Undecaprenyl diphosphate  (extracellular space)
   Genes: WP_044027570.1

113. Murein crosslinking transpeptidase 1A:(A2pm->D-ala) (periplasm)
   Two linked disacharide pentapeptide murein units (uncrosslinked, middle of chain) -> D-Alanine + Two disacharide linked murein units, pentapeptide crosslinked tetrapeptide (A2pm->D-ala) (middle of chain)  (extracellular space)
   Genes: WP_044027570.1

114. Murein crosslinking transpeptidase 1B:(A2pm->A2pm) (periplasm)
   Two linked disacharide pentapeptide murein units (uncrosslinked, middle of chain) -> D-Alanyl-D-alanine + Two disacharide linked murein units, pentapeptide corsslinked tripeptide (A2pm->A2pm) (middle of chain)  (extracellular space)
   Genes: WP_044027570.1

115. Murein polymerizing transglycosylase 2 (three linked units)
   Two linked disacharide pentapeptide murein units (uncrosslinked, middle of chain) + Undecaprenyl-diphospho-N-acetylmuramoyl-(N-acetylglucosamine)-L-ala-D-glu-meso-2,6-diaminopimeloyl-D-ala-D-ala -> H+ + Three linked disacharide pentapeptide murein units (uncrosslinked, middle of chain) + Undecaprenyl diphosphate  (extracellular space)
   Genes: WP_044027570.1

116. Murein crosslinking transpeptidase 1A:(A2pm->D-ala) (periplasm)
   Three linked disacharide pentapeptide murein units (uncrosslinked, middle of chain) -> 2 D-Alanine + Three disacharide linked murein units (pentapeptide crosslinked tetrapeptide (A2pm->D-ala) tetrapeptide corsslinked tetrapeptide (A2pm->D-ala)) (middle of chain)  (extracellular space)
   Genes: WP_044027570.1

117. Undecaprenyl-diphosphatase (periplasm)
   H2O + Undecaprenyl diphosphate -> H+ + Phosphate + Undecaprenyl phosphate  (extracellular space)
   Genes: WP_012180249.1

118. Undecaprenyl-diphosphatase
   H2O + Undecaprenyl diphosphate -> H+ + Phosphate + Undecaprenyl phosphate  (cytosol)
   Genes: WP_012180249.1

119. Undecaprenol-phosphate galactosephosphotransferase
   2 H+ + Undecaprenyl phosphate + UDPgalactose -> UMP + Undecaprenyl diphosphate galactose  (cytosol)

120. GDP-mannose phyrophosphatase, EC 3.6.1.21
   GDP-D-mannose + H2O -> GMP + 2 H+ + D-Mannose 1-phosphate  (cytosol)

121. Mannose-1-phosphate guanylyltransferase (GDP), EC 2.7.7.22
   GDP + H+ + D-Mannose 1-phosphate -> GDP-D-mannose + Phosphate  (cytosol)
   Genes: WP_012178569.1 or WP_012187425.1